A KEGG organism pathway
Organism: Kwoniella shivajii (Eukaryotes > Fungi > Basidiomycetes > Tremellomycetes)
Derived from the reference map by orthology, which does not show that the pathway is active here.

## Reaction sequence 1
1. Pyruvate => (S)-2-Acetolactate. (S)-2-Acetolactate + CO2 <=> 2 Pyruvate (R00226, EC 2.2.1.6). Catalysed by acetolactate synthase I/II/III large subunit: IL334_003248 (87955379); acetolactate synthase I/III small subunit: IL334_004923 (87957054).
2. (S)-2-Acetolactate <=> 3-Hydroxy-3-methyl-2-oxobutanoic acid (R05071, EC 1.1.1.86). Catalysed by ketol-acid reductoisomerase: IL334_006005 (87958135).
3. 3-Hydroxy-3-methyl-2-oxobutanoic acid => (R)-2,3-Dihydroxy-3-methylbutanoate. (R)-2,3-Dihydroxy-3-methylbutanoate + NADP+ <=> 3-Hydroxy-3-methyl-2-oxobutanoic acid + NADPH + H+ (R04440, EC 1.1.1.86). Catalysed by ketol-acid reductoisomerase: IL334_006005.
  Alternative to steps 2-3: (S)-2-Acetolactate => (R)-2,3-Dihydroxy-3-methylbutanoate. (R)-2,3-Dihydroxy-3-methylbutanoate + NADP+ <=> (S)-2-Acetolactate + NADPH + H+ (R04439, EC 1.1.1.86). Catalysed by ketol-acid reductoisomerase: IL334_006005.
4. (R)-2,3-Dihydroxy-3-methylbutanoate => 3-Methyl-2-oxobutanoic acid. (R)-2,3-Dihydroxy-3-methylbutanoate <=> 3-Methyl-2-oxobutanoic acid + H2O (R04441, EC 4.2.1.9). Catalysed by dihydroxy-acid dehydratase: IL334_002329 (87954460).
5. 3-Methyl-2-oxobutanoic acid <=> L-Valine. L-Valine + 2-Oxoglutarate <=> 3-Methyl-2-oxobutanoic acid + L-Glutamate (R01214, EC 2.6.1.42). Catalysed by branched-chain amino acid aminotransferase: IL334_000012 (87952143), IL334_005067 (87957198).
6. New starting compound: 2-Oxobutanoate => (S)-2-Aceto-2-hydroxybutanoate. Pyruvate + 2-Oxobutanoate <=> (S)-2-Aceto-2-hydroxybutanoate + CO2 (R08648, EC 2.2.1.6). Catalysed by acetolactate synthase I/II/III large subunit: IL334_003248; acetolactate synthase I/III small subunit: IL334_004923.
7. (S)-2-Aceto-2-hydroxybutanoate <=> (R)-3-Hydroxy-3-methyl-2-oxopentanoate (R05069, EC 1.1.1.86). Catalysed by ketol-acid reductoisomerase: IL334_006005.
8. (R)-3-Hydroxy-3-methyl-2-oxopentanoate => (R)-2,3-Dihydroxy-3-methylpentanoate. (R)-2,3-Dihydroxy-3-methylpentanoate + NADP+ <=> (R)-3-Hydroxy-3-methyl-2-oxopentanoate + NADPH + H+ (R05068, EC 1.1.1.86). Catalysed by ketol-acid reductoisomerase: IL334_006005.
9. (R)-2,3-Dihydroxy-3-methylpentanoate => (S)-3-Methyl-2-oxopentanoic acid. (R)-2,3-Dihydroxy-3-methylpentanoate <=> (S)-3-Methyl-2-oxopentanoic acid + H2O (R05070, EC 4.2.1.9). Catalysed by dihydroxy-acid dehydratase: IL334_002329.
10. (S)-3-Methyl-2-oxopentanoic acid <=> L-Isoleucine. L-Isoleucine + 2-Oxoglutarate <=> (S)-3-Methyl-2-oxopentanoic acid + L-Glutamate (R02199, EC 2.6.1.42). Catalysed by branched-chain amino acid aminotransferase: IL334_000012, IL334_005067.

## Reaction sequence 2
1. 5-Phospho-alpha-D-ribose 1-diphosphate => 1-(5-Phospho-D-ribosyl)-ATP. 1-(5-Phospho-D-ribosyl)-ATP + Diphosphate <=> ATP + 5-Phospho-alpha-D-ribose 1-diphosphate (R01071, EC 2.4.2.17). Catalysed by ATP phosphoribosyltransferase: IL334_001951 (87954082).
2. 1-(5-Phospho-D-ribosyl)-ATP => Phosphoribosyl-AMP. 1-(5-Phospho-D-ribosyl)-ATP + H2O <=> Phosphoribosyl-AMP + Diphosphate (R04035, EC 3.6.1.31). Catalysed by phosphoribosyl-ATP pyrophosphohydrolase / phosphoribosyl-AMP cyclohydrolase / histidinol dehydrogenase: IL334_004574 (87956705).
3. Phosphoribosyl-AMP => 5-(5-Phospho-D-ribosylaminoformimino)-1-(5-phosphoribosyl)-imidazole-4-carboxamide. Phosphoribosyl-AMP + H2O <=> 5-(5-Phospho-D-ribosylaminoformimino)-1-(5-phosphoribosyl)-imidazole-4-carboxamide (R04037, EC 3.5.4.19). Catalysed by phosphoribosyl-ATP pyrophosphohydrolase / phosphoribosyl-AMP cyclohydrolase / histidinol dehydrogenase: IL334_004574.
4. 5-(5-Phospho-D-ribosylaminoformimino)-1-(5-phosphoribosyl)-imidazole-4-carboxamide <=> N-(5'-Phospho-D-1'-ribulosylformimino)-5-amino-1-(5''-phospho-D-ribosyl)-4-imidazolecarboxamide (R04640, EC 5.3.1.16). Catalysed by phosphoribosylformimino-5-aminoimidazole carboxamide ribotide isomerase: IL334_003958 (87956089).
5. N-(5'-Phospho-D-1'-ribulosylformimino)-5-amino-1-(5''-phospho-D-ribosyl)-4-imidazolecarboxamide => D-erythro-1-(Imidazol-4-yl)glycerol 3-phosphate. N-(5'-Phospho-D-1'-ribulosylformimino)-5-amino-1-(5''-phospho-D-ribosyl)-4-imidazolecarboxamide + L-Glutamine <=> D-erythro-1-(Imidazol-4-yl)glycerol 3-phosphate + 1-(5'-Phosphoribosyl)-5-amino-4-imidazolecarboxamide + L-Glutamate (R04558, EC 4.3.2.10). Catalysed by imidazole glycerol-phosphate synthase: IL334_007509 (87959639).
6. D-erythro-1-(Imidazol-4-yl)glycerol 3-phosphate => 3-(Imidazol-4-yl)-2-oxopropyl phosphate. D-erythro-1-(Imidazol-4-yl)glycerol 3-phosphate <=> 3-(Imidazol-4-yl)-2-oxopropyl phosphate + H2O (R03457, EC 4.2.1.19). Catalysed by imidazoleglycerol-phosphate dehydratase: IL334_002331 (87954462).
7. 3-(Imidazol-4-yl)-2-oxopropyl phosphate => L-Histidinol phosphate. L-Histidinol phosphate + 2-Oxoglutarate <=> 3-(Imidazol-4-yl)-2-oxopropyl phosphate + L-Glutamate (R03243, EC 2.6.1.9). Catalysed by histidinol-phosphate aminotransferase: IL334_004121 (87956252).
8. L-Histidinol phosphate => L-Histidinol. L-Histidinol phosphate + H2O <=> L-Histidinol + Orthophosphate (R03013, EC 3.1.3.15). Catalysed by histidinol-phosphatase (PHP family): IL334_000992 (87953123).
9. L-Histidinol => L-Histidinal. L-Histidinol + NAD+ <=> L-Histidinal + NADH + H+ (R03012, EC 1.1.1.23). Catalysed by phosphoribosyl-ATP pyrophosphohydrolase / phosphoribosyl-AMP cyclohydrolase / histidinol dehydrogenase: IL334_004574.
10. L-Histidinal => L-Histidine. L-Histidinal + H2O + NAD+ <=> L-Histidine + NADH + H+ (R01163, EC 1.1.1.23). Catalysed by phosphoribosyl-ATP pyrophosphohydrolase / phosphoribosyl-AMP cyclohydrolase / histidinol dehydrogenase: IL334_004574.

## Reaction sequence 3
1. Phosphoenolpyruvate + D-Erythrose 4-phosphate => 2-Dehydro-3-deoxy-D-arabino-heptonate 7-phosphate. Phosphoenolpyruvate + D-Erythrose 4-phosphate + H2O <=> 2-Dehydro-3-deoxy-D-arabino-heptonate 7-phosphate + Orthophosphate (R01826, EC 2.5.1.54). Catalysed by 3-deoxy-7-phosphoheptulonate synthase: IL334_000913 (87953044), IL334_002047 (87954178), IL334_007033 (87959163).
2. 2-Dehydro-3-deoxy-D-arabino-heptonate 7-phosphate => 3-Dehydroquinate. 2-Dehydro-3-deoxy-D-arabino-heptonate 7-phosphate <=> 3-Dehydroquinate + Orthophosphate (R03083, EC 4.2.3.4). Catalysed by 3-dehydroquinate synthase: IL334_003005 (87955136); pentafunctional AROM polypeptide: IL334_004015 (87956146).
3. 3-Dehydroquinate => 3-Dehydroshikimate. 3-Dehydroquinate <=> 3-Dehydroshikimate + H2O (R03084, EC 4.2.1.10). Catalysed by pentafunctional AROM polypeptide: IL334_004015.
4. 3-Dehydroshikimate => Shikimate. Shikimate + NADP+ <=> 3-Dehydroshikimate + NADPH + H+ (R02413, EC 1.1.1.25). Catalysed by pentafunctional AROM polypeptide: IL334_004015.
5. Shikimate => Shikimate 3-phosphate. ATP + Shikimate <=> ADP + Shikimate 3-phosphate (R02412, EC 2.7.1.71). Catalysed by pentafunctional AROM polypeptide: IL334_004015.
6. Shikimate 3-phosphate => 5-O-(1-Carboxyvinyl)-3-phosphoshikimate. Phosphoenolpyruvate + Shikimate 3-phosphate <=> Orthophosphate + 5-O-(1-Carboxyvinyl)-3-phosphoshikimate (R03460, EC 2.5.1.19). Catalysed by pentafunctional AROM polypeptide: IL334_004015.
7. 5-O-(1-Carboxyvinyl)-3-phosphoshikimate => Chorismate. 5-O-(1-Carboxyvinyl)-3-phosphoshikimate <=> Chorismate + Orthophosphate (R01714, EC 4.2.3.5). Catalysed by chorismate synthase: IL334_002415 (87954546).

## Reaction sequence 4
1. 2-Oxoglutarate + Acetyl-CoA => (R)-2-Hydroxybutane-1,2,4-tricarboxylate. Acetyl-CoA + H2O + 2-Oxoglutarate <=> (R)-2-Hydroxybutane-1,2,4-tricarboxylate + CoA (R00271, EC 2.3.3.14). Catalysed by homocitrate synthase: IL334_001927 (87954058).
2. (R)-2-Hydroxybutane-1,2,4-tricarboxylate => (Z)-But-1-ene-1,2,4-tricarboxylate. (R)-2-Hydroxybutane-1,2,4-tricarboxylate <=> (Z)-But-1-ene-1,2,4-tricarboxylate + H2O (R03444, EC 4.2.1.-). Catalysed by homoaconitase: IL334_007919 (87960049).
3. (Z)-But-1-ene-1,2,4-tricarboxylate => Homoisocitrate. Homoisocitrate <=> (Z)-But-1-ene-1,2,4-tricarboxylate + H2O (R04371, EC 4.2.1.36). Catalysed by homoaconitate hydratase: IL334_000785 (87952916).
4. Homoisocitrate => 2-Oxoadipate. Homoisocitrate + NAD+ <=> 2-Oxoadipate + CO2 + NADH + H+ (R01934, EC 1.1.1.87). Catalysed by homoisocitrate dehydrogenase: IL334_004847 (87956978).
5. 2-Oxoadipate <=> L-2-Aminoadipate. L-2-Aminoadipate + 2-Oxoglutarate <=> 2-Oxoadipate + L-Glutamate (R01939, EC 2.6.1.39). Catalysed by aromatic amino acid aminotransferase I / 2-aminoadipate transaminase: IL334_004133 (87956264), IL334_006920 (87959050), IL334_007457 (87959587).
6. L-2-Aminoadipate => L-2-Aminoadipate adenylate. L-2-Aminoadipate + ATP <=> L-2-Aminoadipate adenylate + Diphosphate (R03098, EC 1.2.1.95). Catalysed by L-2-aminoadipate reductase: IL334_005720 (87957850).
7. L-2-Aminoadipate adenylate => alpha-Aminoadipoyl-S-acyl enzyme. L-2-Aminoadipate adenylate + Holo-Lys2 <=> alpha-Aminoadipoyl-S-acyl enzyme + AMP (R04863, EC 1.2.1.95). Catalysed by L-2-aminoadipate reductase: IL334_005720.
8. alpha-Aminoadipoyl-S-acyl enzyme => L-2-Aminoadipate 6-semialdehyde. alpha-Aminoadipoyl-S-acyl enzyme + NADPH + H+ <=> L-2-Aminoadipate 6-semialdehyde + Holo-Lys2 + NADP+ (R04390, EC 1.2.1.95). Catalysed by L-2-aminoadipate reductase: IL334_005720.
9. L-2-Aminoadipate 6-semialdehyde => N6-(L-1,3-Dicarboxypropyl)-L-lysine. N6-(L-1,3-Dicarboxypropyl)-L-lysine + NADP+ + H2O <=> L-Glutamate + L-2-Aminoadipate 6-semialdehyde + NADPH + H+ (R02315, EC 1.5.1.10). Catalysed by spermidine synthase / saccharopine dehydrogenase (NADP+, L-glutamate-forming): IL334_005615 (87957746).
10. N6-(L-1,3-Dicarboxypropyl)-L-lysine => L-Lysine. N6-(L-1,3-Dicarboxypropyl)-L-lysine + NAD+ + H2O <=> L-Lysine + 2-Oxoglutarate + NADH + H+ (R00715, EC 1.5.1.7). Catalysed by saccharopine dehydrogenase (NAD+, L-lysine forming): IL334_004624 (87956755).

## Reaction sequence 5
1. Chorismate => Anthranilate. Chorismate + Ammonia <=> Anthranilate + Pyruvate + H2O (R00985, EC 4.1.3.27). Catalysed by anthranilate synthase component I: IL334_005885 (87958015); anthranilate synthase / indole-3-glycerol phosphate synthase / phosphoribosylanthranilate isomerase: IL334_003660 (87955791). Alternatively: Chorismate + L-Glutamine <=> Anthranilate + Pyruvate + L-Glutamate (R00986, EC 4.1.3.27). Catalysed by anthranilate synthase component I: IL334_005885; anthranilate synthase / indole-3-glycerol phosphate synthase / phosphoribosylanthranilate isomerase: IL334_003660.
2. Anthranilate => N-(5-Phospho-D-ribosyl)anthranilate. N-(5-Phospho-D-ribosyl)anthranilate + Diphosphate <=> Anthranilate + 5-Phospho-alpha-D-ribose 1-diphosphate (R01073, EC 2.4.2.18). Catalysed by anthranilate phosphoribosyltransferase: IL334_007720 (87959850).
3. N-(5-Phospho-D-ribosyl)anthranilate <=> 1-(2-Carboxyphenylamino)-1-deoxy-D-ribulose 5-phosphate (R03509, EC 5.3.1.24). Catalysed by anthranilate synthase / indole-3-glycerol phosphate synthase / phosphoribosylanthranilate isomerase: IL334_003660.
4. 1-(2-Carboxyphenylamino)-1-deoxy-D-ribulose 5-phosphate => Indoleglycerol phosphate. 1-(2-Carboxyphenylamino)-1-deoxy-D-ribulose 5-phosphate <=> Indoleglycerol phosphate + CO2 + H2O (R03508, EC 4.1.1.48). Catalysed by anthranilate synthase / indole-3-glycerol phosphate synthase / phosphoribosylanthranilate isomerase: IL334_003660.
5. Indoleglycerol phosphate => L-Tryptophan. L-Serine + Indoleglycerol phosphate <=> L-Tryptophan + D-Glyceraldehyde 3-phosphate + H2O (R02722, EC 4.2.1.20). Catalysed by tryptophan synthase: IL334_007636 (87959766).

## Reaction sequence 6
1. Glycerone phosphate <=> D-Glyceraldehyde 3-phosphate. D-Glyceraldehyde 3-phosphate <=> Glycerone phosphate (R01015, EC 5.3.1.1). Catalysed by triosephosphate isomerase (TIM): IL334_005223 (87957354).
2. D-Glyceraldehyde 3-phosphate <=> 3-Phospho-D-glyceroyl phosphate. D-Glyceraldehyde 3-phosphate + Orthophosphate + NAD+ <=> 3-Phospho-D-glyceroyl phosphate + NADH + H+ (R01061, EC 1.2.1.12). Catalysed by glyceraldehyde 3-phosphate dehydrogenase (phosphorylating): IL334_001396 (87953527), IL334_005900 (87958030).
3. 3-Phospho-D-glyceroyl phosphate <=> 3-Phospho-D-glycerate. ATP + 3-Phospho-D-glycerate <=> ADP + 3-Phospho-D-glyceroyl phosphate (R01512, EC 2.7.2.3). Catalysed by phosphoglycerate kinase: IL334_005509 (87957640).
4. 3-Phospho-D-glycerate <=> 2-Phospho-D-glycerate. 2-Phospho-D-glycerate <=> 3-Phospho-D-glycerate (R01518, EC 5.4.2.12). Catalysed by 2,3-bisphosphoglycerate-independent phosphoglycerate mutase: IL334_000780 (87952911).
5. 2-Phospho-D-glycerate <=> Phosphoenolpyruvate. 2-Phospho-D-glycerate <=> Phosphoenolpyruvate + H2O (R00658, EC 4.2.1.11). Catalysed by enolase 1/2/3: IL334_002960 (87955091).
6. Phosphoenolpyruvate => Pyruvate. ATP + Pyruvate <=> ADP + Phosphoenolpyruvate (R00200, EC 2.7.1.40). Catalysed by pyruvate kinase: IL334_007816 (87959946).

## Reaction sequence 7
1. L-Aspartate => 4-Phospho-L-aspartate. ATP + L-Aspartate <=> ADP + 4-Phospho-L-aspartate (R00480, EC 2.7.2.4). Catalysed by aspartate kinase: IL334_007142 (87959272).
2. 4-Phospho-L-aspartate => L-Aspartate 4-semialdehyde. L-Aspartate 4-semialdehyde + Orthophosphate + NADP+ <=> 4-Phospho-L-aspartate + NADPH + H+ (R02291, EC 1.2.1.11). Catalysed by aspartate-semialdehyde dehydrogenase: IL334_003229 (87955360).
3. L-Aspartate 4-semialdehyde => L-Homoserine. L-Homoserine + NAD+ <=> L-Aspartate 4-semialdehyde + NADH + H+ (R01773, EC 1.1.1.3). Catalysed by homoserine dehydrogenase: IL334_001523 (87953654). Alternatively: L-Homoserine + NADP+ <=> L-Aspartate 4-semialdehyde + NADPH + H+ (R01775, EC 1.1.1.3). Catalysed by homoserine dehydrogenase: IL334_001523.
4. L-Homoserine => O-Phospho-L-homoserine. ATP + L-Homoserine <=> ADP + O-Phospho-L-homoserine (R01771, EC 2.7.1.39). Catalysed by homoserine kinase: IL334_003734 (87955865).
5. O-Phospho-L-homoserine => L-Threonine. O-Phospho-L-homoserine + H2O <=> L-Threonine + Orthophosphate (R01466, EC 4.2.3.1). Catalysed by threonine synthase: IL334_003882 (87956013).

## Reaction sequence 8
1. L-Glutamate => N-Acetyl-L-glutamate. Acetyl-CoA + L-Glutamate <=> CoA + N-Acetyl-L-glutamate (R00259, EC 2.3.1.1). Catalysed by amino-acid N-acetyltransferase: IL334_000952 (87953083); glutamate N-acetyltransferase / amino-acid N-acetyltransferase: IL334_004790 (87956921).
2. N-Acetyl-L-glutamate => N-Acetyl-L-glutamate 5-phosphate. ATP + N-Acetyl-L-glutamate <=> ADP + N-Acetyl-L-glutamate 5-phosphate (R02649, EC 2.7.2.8). Catalysed by N-acetyl-gamma-glutamyl-phosphate reductase / acetylglutamate kinase: IL334_006035 (87958165).
3. N-Acetyl-L-glutamate 5-phosphate => N-Acetyl-L-glutamate 5-semialdehyde. N-Acetyl-L-glutamate 5-semialdehyde + Orthophosphate + NADP+ <=> N-Acetyl-L-glutamate 5-phosphate + NADPH + H+ (R03443, EC 1.2.1.38). Catalysed by N-acetyl-gamma-glutamyl-phosphate reductase / acetylglutamate kinase: IL334_006035.
4. N-Acetyl-L-glutamate 5-semialdehyde => N-Acetylornithine. N-Acetylornithine + 2-Oxoglutarate <=> N-Acetyl-L-glutamate 5-semialdehyde + L-Glutamate (R02283, EC 2.6.1.11). Catalysed by acetylornithine aminotransferase: IL334_007665 (87959795).
5. N-Acetylornithine => L-Ornithine. N-Acetylornithine + L-Glutamate <=> L-Ornithine + N-Acetyl-L-glutamate (R02282, EC 2.3.1.35). Catalysed by glutamate N-acetyltransferase / amino-acid N-acetyltransferase: IL334_004790.

## Reaction sequence 9
1. D-Fructose 6-phosphate + D-Glyceraldehyde 3-phosphate <=> D-Erythrose 4-phosphate + D-Xylulose 5-phosphate (R01067, EC 2.2.1.1). Catalysed by transketolase: IL334_001865 (87953996).
2. D-Erythrose 4-phosphate + D-Fructose 6-phosphate <=> Sedoheptulose 7-phosphate + D-Glyceraldehyde 3-phosphate. Sedoheptulose 7-phosphate + D-Glyceraldehyde 3-phosphate <=> D-Erythrose 4-phosphate + D-Fructose 6-phosphate (R08575, EC 2.2.1.2). Catalysed by transaldolase: IL334_000378 (87952509), IL334_004390 (87956521).
3. Sedoheptulose 7-phosphate + D-Glyceraldehyde 3-phosphate <=> D-Ribose 5-phosphate + D-Xylulose 5-phosphate (R01641, EC 2.2.1.1). Catalysed by transketolase: IL334_001865.
4. D-Xylulose 5-phosphate <=> D-Ribulose 5-phosphate. D-Ribulose 5-phosphate <=> D-Xylulose 5-phosphate (R01529, EC 5.1.3.1). Catalysed by ribulose-phosphate 3-epimerase: IL334_007714 (87959844).
5. D-Ribulose 5-phosphate <=> D-Ribose 5-phosphate. D-Ribose 5-phosphate <=> D-Ribulose 5-phosphate (R01056, EC 5.3.1.6). Catalysed by ribose 5-phosphate isomerase A: IL334_002075 (87954206); ribose 5-phosphate isomerase B: IL334_007728 (87959858).

## Reaction sequence 10
1. Oxaloacetate + Acetyl-CoA => Citrate. Citrate + CoA <=> Acetyl-CoA + H2O + Oxaloacetate (R00351, EC 2.3.3.1). Catalysed by citrate synthase: IL334_003120 (87955251).
2. Citrate => Isocitrate. Citrate <=> cis-Aconitate + H2O (R01325, EC 4.2.1.3). Catalysed by aconitate hydratase: IL334_004698 (87956829). Then: Isocitrate <=> cis-Aconitate + H2O (R01900, EC 4.2.1.3). Catalysed by aconitate hydratase: IL334_004698. Alternatively: Citrate <=> Isocitrate (R01324, EC 4.2.1.3). Catalysed by aconitate hydratase: IL334_004698.
3. Isocitrate => 2-Oxoglutarate. Isocitrate + NADP+ <=> Oxalosuccinate + NADPH + H+ (R01899, EC 1.1.1.42). Catalysed by isocitrate dehydrogenase: IL334_004251 (87956382). Then: Oxalosuccinate <=> 2-Oxoglutarate + CO2 (R00268, EC 1.1.1.42). Catalysed by isocitrate dehydrogenase: IL334_004251. Alternatively: Isocitrate + NADP+ <=> 2-Oxoglutarate + CO2 + NADPH + H+ (R00267, EC 1.1.1.42). Catalysed by isocitrate dehydrogenase: IL334_004251. Alternatively: Isocitrate + NAD+ <=> 2-Oxoglutarate + CO2 + NADH + H+ (R00709, EC 1.1.1.41). Catalysed by isocitrate dehydrogenase (NAD+): IL334_000141 (87952272), IL334_001519 (87953650).

## Reaction sequence 11
1. Chorismate <=> Prephenate (R01715, EC 5.4.99.5). Catalysed by chorismate mutase: IL334_007793 (87959923).
2. Prephenate => 3-(4-Hydroxyphenyl)pyruvate. Prephenate + NADP+ <=> 3-(4-Hydroxyphenyl)pyruvate + CO2 + NADPH + H+ (R01730, EC 1.3.1.13). Catalysed by prephenate dehydrogenase (NADP+): IL334_000368 (87952499).
3. 3-(4-Hydroxyphenyl)pyruvate => L-Tyrosine. L-Tyrosine + 2-Oxoglutarate <=> 3-(4-Hydroxyphenyl)pyruvate + L-Glutamate (R00734, EC 2.6.1.1, 2.6.1.5, 2.6.1.57, 2.6.1.9). Catalysed by histidinol-phosphate aminotransferase: IL334_004121; aromatic amino acid aminotransferase I / 2-aminoadipate transaminase: IL334_004133, IL334_006920, IL334_007457; aspartate aminotransferase, cytoplasmic: IL334_000032 (87952163), IL334_005142 (87957273); aspartate aminotransferase, mitochondrial: IL334_007885 (87960015), IL334_007899 (87960029).

## Reaction sequence 12
1. L-Glutamate => L-Glutamyl 5-phosphate. ATP + L-Glutamate <=> ADP + L-Glutamyl 5-phosphate (R00239, EC 2.7.2.11). Catalysed by glutamate 5-kinase: IL334_000846 (87952977).
2. L-Glutamyl 5-phosphate => L-Glutamate 5-semialdehyde. L-Glutamate 5-semialdehyde + Orthophosphate + NADP+ <=> L-Glutamyl 5-phosphate + NADPH + H+ (R03313, EC 1.2.1.41). Catalysed by glutamate-5-semialdehyde dehydrogenase: IL334_001878 (87954009).
3. L-Glutamate 5-semialdehyde => (S)-1-Pyrroline-5-carboxylate. L-Glutamate 5-semialdehyde <=> (S)-1-Pyrroline-5-carboxylate + H2O (R03314). Non-enzymatic.
4. (S)-1-Pyrroline-5-carboxylate => L-Proline. L-Proline + NADP+ <=> (S)-1-Pyrroline-5-carboxylate + NADPH + H+ (R01251, EC 1.5.1.2). Catalysed by pyrroline-5-carboxylate reductase: IL334_006127 (87958257).

## Reaction sequence 13
1. Carbamoyl phosphate + L-Ornithine => L-Citrulline. Carbamoyl phosphate + L-Ornithine <=> Orthophosphate + L-Citrulline (R01398, EC 2.1.3.3). Catalysed by ornithine carbamoyltransferase: IL334_000936 (87953067).
2. L-Citrulline + L-Aspartate => N-(L-Arginino)succinate. ATP + L-Citrulline + L-Aspartate <=> AMP + Diphosphate + N-(L-Arginino)succinate (R01954, EC 6.3.4.5). Catalysed by argininosuccinate synthase: IL334_001801 (87953932).
3. N-(L-Arginino)succinate => L-Arginine + Fumarate. N-(L-Arginino)succinate <=> Fumarate + L-Arginine (R01086, EC 4.3.2.1). Catalysed by argininosuccinate lyase: IL334_000953 (87953084), IL334_006693 (87958823), IL334_007603 (87959733).

## Reaction sequence 14
1. L-Serine + L-Homocysteine => L-Cystathionine. L-Serine + L-Homocysteine <=> L-Cystathionine + H2O (R01290, EC 4.2.1.22). Catalysed by cystathionine beta-synthase: IL334_007644 (87959774).
2. L-Cystathionine => L-Cysteine. L-Cystathionine + H2O <=> L-Cysteine + Ammonia + 2-Oxobutanoate (R01001, EC 4.4.1.1). Catalysed by cystathionine gamma-lyase: IL334_005003 (87957134).

## Reaction sequence 15 (genes listed for only part of it)
1. L-Aspartate => 4-Phospho-L-aspartate. Reaction R00480 (IL334_007142), as in step 1 of reaction sequence 7.
2. 4-Phospho-L-aspartate => L-Aspartate 4-semialdehyde. Reaction R02291 (IL334_003229), as in step 2 of reaction sequence 7.
3. L-Aspartate 4-semialdehyde => L-Homoserine. Reaction R01773 (IL334_001523), as in step 3 of reaction sequence 7. Alternatively: Reaction R01775 (IL334_001523), as in step 3 of reaction sequence 7.
4. L-Homoserine => O-Succinyl-L-homoserine. Succinyl-CoA + L-Homoserine <=> CoA + O-Succinyl-L-homoserine (R01777, EC 2.3.1.46). Catalysed by homoserine O-acetyltransferase/O-succinyltransferase: IL334_003516 (87955647).
5. O-Succinyl-L-homoserine => L-Cystathionine. O-Succinyl-L-homoserine + L-Cysteine <=> L-Cystathionine + Succinate (R03260, EC 2.5.1.48). Catalysed by cystathionine gamma-synthase: IL334_002575 (87954706).
6. From the product of step 3: L-Homoserine => O-Phospho-L-homoserine. Reaction R01771 (IL334_003734), as in step 4 of reaction sequence 7.
7. O-Phospho-L-homoserine => L-Cystathionine. Reaction R13363. No gene is listed for this step.
8. L-Cystathionine => L-Homocysteine. Reaction R01286. No gene is listed for this step.
9. L-Homocysteine => L-Methionine. 5-Methyltetrahydropteroyltri-L-glutamate + L-Homocysteine <=> Tetrahydropteroyltri-L-glutamate + L-Methionine (R04405, EC 2.1.1.14). Catalysed by 5-methyltetrahydropteroyltriglutamate--homocysteine methyltransferase: IL334_000537 (87952668).

## Reaction sequence 16 (genes listed for only part of it)
1. 3-Phospho-D-glycerate <=> 3-Phosphonooxypyruvate. 3-Phospho-D-glycerate + NAD+ <=> 3-Phosphonooxypyruvate + NADH + H+ (R01513, EC 1.1.1.95). Catalysed by D-3-phosphoglycerate dehydrogenase / 2-oxoglutarate reductase: IL334_007598 (87959728).
2. 3-Phosphonooxypyruvate <=> O-Phospho-L-serine. O-Phospho-L-serine + 2-Oxoglutarate <=> 3-Phosphonooxypyruvate + L-Glutamate (R04173, EC 2.6.1.52). Catalysed by phosphoserine aminotransferase: IL334_002731 (87954862).
3. O-Phospho-L-serine => L-Serine. Reaction R00582. No gene is listed for this step.

## Reaction sequence 17 (genes listed for only part of it)
1. D-Ribulose 5-phosphate + Formaldehyde <=> D-arabino-Hex-3-ulose 6-phosphate. Reaction R05338. No gene is listed for this step.
2. D-arabino-Hex-3-ulose 6-phosphate <=> D-Fructose 6-phosphate. Reaction R05339. No gene is listed for this step.
3. D-Fructose 6-phosphate <=> D-Fructose 1,6-bisphosphate. ATP + D-Fructose 6-phosphate <=> ADP + D-Fructose 1,6-bisphosphate (R00756, EC 2.7.1.11). Catalysed by 6-phosphofructokinase 1: IL334_001664 (87953795).
4. D-Fructose 1,6-bisphosphate <=> D-Glyceraldehyde 3-phosphate. D-Fructose 1,6-bisphosphate <=> Glycerone phosphate + D-Glyceraldehyde 3-phosphate (R01068, EC 4.1.2.13). Catalysed by fructose-bisphosphate aldolase, class II: IL334_003836 (87955967), IL334_007737 (87959867).

## Further reactions
  L-Threonine => 2-Oxobutanoate. L-Threonine <=> 2-Oxobutanoate + Ammonia (R00996, EC 4.3.1.19). Catalysed by threonine dehydratase: IL334_000657 (87952788), IL334_004516 (87956647); L-serine/L-threonine ammonia-lyase: IL334_001385 (87953516), IL334_007419 (87959549).
  L-Methionine => S-Adenosyl-L-methionine. Orthophosphate + Diphosphate + S-Adenosyl-L-methionine <=> ATP + L-Methionine + H2O (R00177, EC 2.5.1.6). Catalysed by S-adenosylmethionine synthetase: IL334_000182 (87952313), IL334_004029 (87956160).
  L-Arginine => L-Ornithine + Urea. L-Arginine + H2O <=> L-Ornithine + Urea (R00551, EC 3.5.3.1). Catalysed by arginase: IL334_005634 (87957764), IL334_007275 (87959405).
  D-erythro-3-Methylmalate => 2-Oxobutanoate. 2-Oxobutanoate + CO2 + NADH + H+ <=> D-erythro-3-Methylmalate + NAD+ (R00994, EC 1.1.1.85). Catalysed by 3-isopropylmalate dehydrogenase: IL334_000176 (87952307).
  Phenylpyruvate => L-Phenylalanine. L-Phenylalanine + 2-Oxoglutarate <=> Phenylpyruvate + L-Glutamate (R00694, EC 2.6.1.1, 2.6.1.5, 2.6.1.57, 2.6.1.9). Catalysed by histidinol-phosphate aminotransferase: IL334_004121; aromatic amino acid aminotransferase I / 2-aminoadipate transaminase: IL334_004133, IL334_006920, IL334_007457; aspartate aminotransferase, cytoplasmic: IL334_000032, IL334_005142; aspartate aminotransferase, mitochondrial: IL334_007885, IL334_007899.
  O-Acetyl-L-serine + Hydrogen sulfide => L-Cysteine. O-Acetyl-L-serine + Hydrogen sulfide <=> L-Cysteine + Acetate (R00897, EC 2.5.1.47). Catalysed by cysteine synthase: IL334_002516 (87954647), IL334_006795 (87958925).
  D-Ribose 5-phosphate => 5-Phospho-alpha-D-ribose 1-diphosphate. ATP + D-Ribose 5-phosphate <=> AMP + 5-Phospho-alpha-D-ribose 1-diphosphate (R01049, EC 2.7.6.1). Catalysed by ribose-phosphate pyrophosphokinase: IL334_000868 (87952999).
  Pyruvate => Oxaloacetate. ATP + Pyruvate + HCO3- <=> ADP + Orthophosphate + Oxaloacetate (R00344, EC 6.4.1.1). Catalysed by pyruvate carboxylase: IL334_006106 (87958236).
  3-Methyl-2-oxobutanoic acid => alpha-Isopropylmalate. alpha-Isopropylmalate + CoA <=> Acetyl-CoA + 3-Methyl-2-oxobutanoic acid + H2O (R01213, EC 2.3.3.13). Catalysed by 2-isopropylmalate synthase: IL334_002328 (87954459).
  alpha-Isopropylmalate => (2R,3S)-3-Isopropylmalate. (2R,3S)-3-Isopropylmalate <=> alpha-Isopropylmalate (R10170, EC 4.2.1.33). Catalysed by 3-isopropylmalate dehydratase: IL334_003271 (87955402).
  (2R,3S)-3-Isopropylmalate => 4-Methyl-2-oxopentanoate. (2R,3S)-3-Isopropylmalate + NAD+ <=> 4-Methyl-2-oxopentanoate + CO2 + NADH + H+ (R10052, EC 1.1.1.85). Catalysed by 3-isopropylmalate dehydrogenase: IL334_000176.
  L-Aspartate <=> Oxaloacetate. L-Aspartate + 2-Oxoglutarate <=> Oxaloacetate + L-Glutamate (R00355, EC 2.6.1.1). Catalysed by aspartate aminotransferase, cytoplasmic: IL334_000032, IL334_005142; aspartate aminotransferase, mitochondrial: IL334_007885, IL334_007899.
  L-Aspartate => L-Asparagine. ATP + L-Aspartate + L-Glutamine + H2O <=> AMP + Diphosphate + L-Asparagine + L-Glutamate (R00578, EC 6.3.5.4). Catalysed by asparagine synthase (glutamine-hydrolysing): IL334_002764 (87954895).
  L-Glutamate => L-Glutamine. ATP + L-Glutamate + Ammonia <=> ADP + Orthophosphate + L-Glutamine (R00253, EC 6.3.1.2). Catalysed by glutamine synthetase: IL334_000160 (87952291), IL334_007578 (87959708).
  L-Threonine <=> Glycine. L-Threonine <=> Glycine + Acetaldehyde (R00751, EC 4.1.2.48). Catalysed by threonine aldolase: IL334_000988 (87953119).
  Glycine <=> L-Serine. 5,10-Methylenetetrahydrofolate + Glycine + H2O <=> Tetrahydrofolate + L-Serine (R00945, EC 2.1.2.1). Catalysed by glycine hydroxymethyltransferase: IL334_001723 (87953854).
  L-Serine => Pyruvate. L-Serine <=> Pyruvate + Ammonia (R00220, EC 4.3.1.17, 4.3.1.19). Catalysed by threonine dehydratase: IL334_000657, IL334_004516; L-serine/L-threonine ammonia-lyase: IL334_001385, IL334_007419.
  L-2-Aminoadipate => L-2-Aminoadipate 6-semialdehyde. L-2-Aminoadipate 6-semialdehyde + NADP+ + AMP + Diphosphate <=> L-2-Aminoadipate + NADPH + H+ + ATP (R11679, EC 1.2.1.95). Catalysed by L-2-aminoadipate reductase: IL334_005720.
  2-Oxoglutarate <=> L-Glutamate. L-Alanine + 2-Oxoglutarate <=> Pyruvate + L-Glutamate (R00258, EC 2.6.1.2). Catalysed by alanine transaminase: IL334_005659 (87957789).
  (S)-1-Pyrroline-5-carboxylate => L-Proline. L-Proline + NAD+ <=> (S)-1-Pyrroline-5-carboxylate + NADH + H+ (R01248, EC 1.5.1.2). Catalysed by pyrroline-5-carboxylate reductase: IL334_006127.
  O-Phospho-L-serine => L-Cysteine. O-Phospho-L-serine + Hydrogen sulfide <=> L-Cysteine + Orthophosphate (R07274, EC 2.5.1.47). Catalysed by cysteine synthase: IL334_002516, IL334_006795.
  L-Histidinol => L-Histidine. L-Histidinol + 2 NAD+ + H2O <=> L-Histidine + 2 NADH + 2 H+ (R01158, EC 1.1.1.23). Catalysed by phosphoribosyl-ATP pyrophosphohydrolase / phosphoribosyl-AMP cyclohydrolase / histidinol dehydrogenase: IL334_004574.
  L-Leucine <=> 4-Methyl-2-oxopentanoate. L-Leucine + 2-Oxoglutarate <=> 4-Methyl-2-oxopentanoate + L-Glutamate (R01090, EC 2.6.1.42). Catalysed by branched-chain amino acid aminotransferase: IL334_000012, IL334_005067.

## Other genes on the map
  IL334_001537 (87953668): (RefSeq) uncharacterized protein [K00264; EC 1.4.1.14]

The pathway described above: Biosynthesis of amino acids - Kwoniella shivajii
KEGG pathway ksh01230
Class: Pathway map

This map presents a modular architecture of the biosynthesis pathways of twenty amino acids, which may be viewed as consisting of the core part and its extensions. The core part is the KEGG module for conversion of three-carbon compounds from glyceraldehyde-3P to pyruvate, together with the pathways around serine and glycine. This KEGG module is the most conserved one in the KEGG MODULE database and is found in almost all the completely sequenced genomes. The extensions are the pathways containing the reaction modules RM001, RM033, RM032, and RM002 for biosynthesis of branched-chain amino acids (left) and basic amino acids (bottom), and the pathways for biosynthesis of histidine and aromatic amino acids (top right). It is interesting to note that the so-called essential amino acids that cannot be synthesized in human and other organisms generally appear in these extensions. Furthermore, the bottom extension of basic amino acids appears to be most divergent containing multiple pathways for lysine biosynthesis and multiple gene sets for arginine biosynthesis.

## Modules complete in this genome
  Valine/isoleucine biosynthesis, pyruvate => valine / 2-oxobutanoate => isoleucine (M00019)
  Shikimate pathway, phosphoenolpyruvate + erythrose-4P => chorismate (M00022)
  Tryptophan biosynthesis, chorismate => tryptophan (M00023)
  Tyrosine biosynthesis, chorismate => HPP => tyrosine (M00025)
  Histidine biosynthesis, PRPP => histidine (M00026)
  Ornithine biosynthesis, glutamate => ornithine (M00028)
  Lysine biosynthesis, AAA pathway, 2-oxoglutarate => 2-aminoadipate => lysine (M00030)
  Cysteine biosynthesis, homocysteine + serine => cysteine (M00338)
  Citrate cycle, first carbon oxidation, oxaloacetate => 2-oxoglutarate (M00010)
  Glycolysis, core module involving three-carbon compounds (M00002)
  PRPP biosynthesis, ribose-5P => PRPP (M00005)
  Lysine biosynthesis, 2-oxoglutarate => 2-oxoadipate (M00433)
  Pentose phosphate pathway, non-oxidative phase, fructose-6P => ribose-5P (M00007)
  Proline biosynthesis, glutamate => proline (M00015)
  Threonine biosynthesis, aspartate => homoserine => threonine (M00018)
  Isoleucine biosynthesis, threonine => 2-oxobutanoate => isoleucine (M00570)
  Leucine biosynthesis, 2-oxoisovalerate => 2-oxoisocaproate (M00432)
  Arginine biosynthesis, ornithine => arginine (M00844)
